Lachnoclostridium_1 (cgj-tang/MAMBO_MCMC_run): Arginine and proline metabolism
Organism: an organism or community that the file does not name
15 reactions and 13 genes.
The model file names no subsystems; reactions are grouped by the subsystem or pathway that their identifiers have in BiGG, VMH, KEGG or MetaCyc, so a group may be only a fragment of its pathway.

1. L-Arginine carboxy-lyase, EC 4.1.1.19
   L-Arginine + H+ → CO2 + Agmatine  (cytosol_0)
   Genes: (kb|g.1050.peg.2222) or (kb|g.1050.peg.3775)

2. Agmatine amidinohydrolase, EC 3.5.3.11
   H2O + Agmatine → Urea + Putrescine  (cytosol_0)
   Genes: kb|g.1050.peg.2593

3. L-Proline:NAD+ 5-oxidoreductase, EC 1.5.1.2
   NAD + L-Proline ⇌ NADH + H+ + 1-Pyrroline-5-carboxylate  (cytosol_0)
   Genes: (kb|g.1050.peg.2326) or (kb|g.1050.peg.2756)

4. L-Proline:NADP+ 5-oxidoreductase, EC 1.5.1.2
   NADP + L-Proline ⇌ NADPH + H+ + 1-Pyrroline-5-carboxylate  (cytosol_0)
   Genes: (kb|g.1050.peg.2326) or (kb|g.1050.peg.2756)

5. N2-Acetyl-L-ornithine:2-oxoglutarate aminotransferase, EC 2.6.1.11
   2-Oxoglutarate + N-Acetylornithine ⇌ L-Glutamate + 2-Acetamido-5-oxopentanoate  (cytosol_0)
   Genes: kb|g.1050.peg.1652

6. ATP:L-glutamate 5-phosphotransferase, EC 2.7.2.11
   ATP + L-Glutamate + H+ ⇌ ADP + L-Glutamyl 5-phosphate  (cytosol_0)
   Genes: kb|g.1050.peg.1690

7. L-Glutamate-5-semialdehyde:NADP+ 5-oxidoreductase (phosphorylationg), EC 1.2.1.41
   NADPH + L-Glutamyl 5-phosphate → NADP + Phosphate + L-Glutamate5-semialdehyde  (cytosol_0)
   Genes: kb|g.1050.peg.1790

8. L-glutamate 5-semialdehyde dehydratase (spontaneous)
   L-Glutamate5-semialdehyde → H2O + H+ + 1-Pyrroline-5-carboxylate  (cytosol_0)
   Genes: unknown gene

9. Acetyl-CoA:L-glutamate N-acetyltransferase, EC 2.3.1.1
   Acetyl-CoA + L-Glutamate → CoA + H+ + N-Acetyl-L-glutamate  (cytosol_0)
   Genes: kb|g.1050.peg.1653

10. N2-Acetyl-L-ornithine:L-glutamate N-acetyltransferase, EC 2.3.1.35
   L-Glutamate + N-Acetylornithine ⇌ Ornithine + N-Acetyl-L-glutamate  (cytosol_0)
   Genes: kb|g.1050.peg.1653

11. L-Ornithine carboxy-lyase, EC 4.1.1.17
   Ornithine + H+ → CO2 + Putrescine  (cytosol_0)
   Genes: kb|g.1050.peg.3775

12. Carbamoyl-phosphate:L-ornithine carbamoyltransferase, EC 2.1.3.3
   Ornithine + Carbamoylphosphate → Phosphate + 2 H+ + Citrulline  (cytosol_0)
   Genes: kb|g.1050.peg.3379

13. N2-Acetyl-L-ornithine amidohydrolase, EC 3.5.1.14, 3.5.1.16
   H2O + N-Acetylornithine ⇌ Acetate + Ornithine  (cytosol_0)
   Genes: kb|g.1050.peg.624

14. ATP:N-acetyl-L-glutamate 5-phosphotransferase, EC 2.7.2.8
   ATP + H+ + N-Acetyl-L-glutamate ⇌ ADP + n-acetylglutamyl-phosphate  (cytosol_0)
   Genes: kb|g.1050.peg.1566

15. N-Acetyl-L-glutamate-5-semialdehyde:NADP+ 5-oxidoreductase, EC 1.2.1.38
   NADPH + n-acetylglutamyl-phosphate → NADP + Phosphate + 2-Acetamido-5-oxopentanoate  (cytosol_0)
   Genes: kb|g.1050.peg.1904